Cardiolipin Biosynthesis CL(18:0/18:1(11Z)/18:3(6Z,9Z,12Z)/20:0) (SMP0081371, PW082387)

Organism: Arabidopsis thaliana
Category: Metabolite Pathway / Metabolic

Summary:
Cardiolipin (CL) is an important component of the inner mitochondrial membrane, and it is essential for the optimal function of numerous enzymes that are involved in mitochondrial energy metabolism (Wikipedia). Cardiolipin biosynthesis occurs mainly in the mitochondria. All membrane-localized enzymes are coloured dark green in the image. First, dihydroxyacetone phosphate (or glycerone phosphate) from glycolysis is used by the chloroplastic enzyme glycerol-3-phosphate dehydrogenase [NAD(+)] to synthesize sn-glycerol 3-phosphate. Second, the mitochondrial enzyme glycerol-3-phosphate acyltransferase esterifies an acyl-group to the sn-1 position of sn-glycerol 3-phosphate to form 1-acyl-sn-glycerol 3-phosphate (lysophosphatidic acid or LPA). Third, the enzyme 1-acyl-sn-glycerol-3-phosphate acyltransferase converts LPA into phosphatidic acid (PA or 1,2-diacyl-sn-glycerol 3-phosphate) by esterifying an acyl-group to the sn-2 position of the glycerol backbone. PA is then transferred to the inner mitochondrial membrane to continue cardiolipin synthesis. Fourth, magnesium-dependent phosphatidate cytidylyltransferase catalyzes the conversion of PA into CDP-diacylglycerol. Fifth, CDP-diacylglycerol--glycerol-3-phosphate 3-phosphatidyltransferase synthesizes phosphatidylglycerophosphate (PGP). Sixth, phosphatidylglycerophosphatase and protein-tyrosine phosphatase dephosphorylates PGP to form phosphatidylglycerol (PG). Last, cardiolipin synthase catalyzes the synthesis of cardiolipin by transferring a phosphatidyl group from a second CDP-diacylglycerol to PG. It requires a divalent metal cation cofactor.

Proteins:
Cardiolipin synthase (CMP-forming), mitochondrial (CLS, Q93YW7); Phosphatidate cytidylyltransferase 1 (CDS1, O04928); 1-acyl-sn-glycerol-3-phosphate acyltransferase 3 (LPAT3, Q9SYC8); Putative dual specificity protein phosphatase DSP8 (AT2G35680, Q9ZQP1); glycerol-3-phosphate acyltransferase 1 (GPAT1, Q9SHJ5); CDP-diacylglycerol--glycerol-3-phosphate 3-phosphatidyltransferase 1, chloroplastic (PGP1, O80952); Glycerol-3-phosphate dehydrogenase [NAD(+)] 1, chloroplastic (DHAPRD, Q9SCX9)

Metabolites:
CDP-DG(18:0/18:1(11Z)); CDP-DG(18:3(6Z,9Z,12Z)/20:0); CL(18:0/18:1(11Z)/18:3(6Z,9Z,12Z)/20:0); Coenzyme A; Cytidine monophosphate; Cytidine triphosphate; Dihydroxyacetone phosphate; Glycerol 3-phosphate; Hydrogen Ion; LPA(18:0/0:0); NAD; NADH; PA(18:0/18:1(11Z)); PG(18:0/18:1(11Z)); PGP(18:0/18:1(11Z)); Phosphate; Pyrophosphate; Stearoyl-CoA; Water; cis-Vaccenoyl-CoA

Steps:
1. NADH + Dihydroxyacetone phosphate + Hydrogen Ion => NAD + Glycerol 3-phosphate; catalyst: Glycerol-3-phosphate dehydrogenase [NAD(+)], chloroplastic (DHAPRD)
2. Stearoyl-CoA + Glycerol 3-phosphate => Coenzyme A + LPA(18:0/0:0); catalyst: glycerol-3-phosphate acyltransferase 1 (GPAT1)
3. LPA(18:0/0:0) + cis-Vaccenoyl-CoA => Coenzyme A + PA(18:0/18:1(11Z)); catalyst: 1-acyl-sn-glycerol-3-phosphate acyltransferase 3 (LPAT3)
4. Transport: PA(18:0/18:1(11Z)) [Mitochondrial Outer Membrane] => PA(18:0/18:1(11Z)) [Mitochondrial Inner Membrane]
5. Cytidine triphosphate + PA(18:0/18:1(11Z)) => CDP-DG(18:0/18:1(11Z)) + Pyrophosphate; catalyst: Phosphatidate cytidylyltransferase 1 (CDS1); EC 2.7.7.41
6. CDP-DG(18:0/18:1(11Z)) + Glycerol 3-phosphate => Cytidine monophosphate + PGP(18:0/18:1(11Z)); catalyst: CDP-diacylglycerol--glycerol-3-phosphate 3-phosphatidyltransferase 1, chloroplastic (PGP1); EC 2.7.8.5
7. Water + PGP(18:0/18:1(11Z)) => PG(18:0/18:1(11Z)) + Phosphate; catalyst: Putative dual specificity protein phosphatase DSP8 (AT2G35680)
8. PG(18:0/18:1(11Z)) + CDP-DG(18:3(6Z,9Z,12Z)/20:0) => Cytidine monophosphate + CL(18:0/18:1(11Z)/18:3(6Z,9Z,12Z)/20:0); catalyst: Cardiolipin synthase (CMP-forming), mitochondrial (CLS)

Linked pathways:
Glycolysis via Dihydroxyacetone phosphate

References:
PMID 22409430, PMID 22303259, PMID 9628582, PMID 27862469, PMID 14593172, PMID 12897259, PMID 11130712, PMID 14993207, PMID 9085581, PMID 12068104, PMID 10617197